One carbon pool by folate in Limosilactobacillus fermentum 3872
Subsystem of Lactobacillus fermentum 3872 (Tjmoutinho/Lactobacillus), a genome-scale metabolic model of Limosilactobacillus fermentum 3872. It holds 9 reactions and 6 genes.
The model file names no subsystems; reactions are grouped by the subsystem or pathway that their identifiers have in BiGG, VMH, KEGG or MetaCyc, so a group may be only a fragment of its pathway.

1. 5,10-methylenetetrahydrofolate:NADP+ oxidoreductase, EC 1.5.1.5
   NADP + 5-10-Methylenetetrahydrofolate <=> NADPH + 5-10-Methenyltetrahydrofolate  (cytosol)
   Genes: 1381124_._3_._peg_._1570 and 1381124_._3_._peg_._1570

2. 5,10-Methenyltetrahydrofolate 5-hydrolase(decyclizing), EC 3.5.4.9
   H2O + 5-10-Methenyltetrahydrofolate <=> H+ + 10-Formyltetrahydrofolate  (cytosol)
   Genes: 1381124_._3_._peg_._414 or (1381124_._3_._peg_._1570 and 1381124_._3_._peg_._1570)

3. Formate:tetrahydrofolate ligase (ADP-forming), EC 6.3.4.3
   ATP + Formate + Tetrahydrofolate <=> ADP + Phosphate + 10-Formyltetrahydrofolate  (cytosol)
   Genes: 1381124_._3_._peg_._414

4. rxn03005, EC 2.1.2.2
   2 H+ + Tetrahydrofolate + N-Formyl-GAR <=> H2O + 5-10-Methenyltetrahydrofolate + GAR  (cytosol)
   Genes: 1381124_._3_._peg_._397

5. S-Aminomethyldihydrolipoylprotein:(6S)-tetrahydrofolate aminomethyltransferase (ammonia-forming), EC 2.1.2.10
   H2O + 5-10-Methenyltetrahydrofolate <=> H+ + 5-Formyltetrahydrofolate  (cytosol)
   Genes: 1381124_._3_._peg_._397

6. 5-Formyltetrahydrofolate:L-glutamate N-formiminotransferase, EC 2.1.2.5
   L-Glutamate + 5-Formyltetrahydrofolate <=> H+ + Tetrahydrofolate + N-Formyl-L-glutamate  (cytosol)
   Genes: 1381124_._3_._peg_._1448

7. 5,6,7,8-Tetrahydrofolate:NADP+ oxidoreductase, EC 1.5.1.3
   NADP + Tetrahydrofolate <=> NADPH + H+ + Dihydrofolate  (cytosol)
   Genes: 1381124_._3_._peg_._2226

8. Dihydrofolate:NADP+ oxidoreductase, EC 1.5.1.3
   NADP + Dihydrofolate <=> NADPH + H+ + Folate  (cytosol)
   Genes: 1381124_._3_._peg_._2226

9. 5-Formyltetrahydrofolate cyclo-ligase (ADP-forming), EC 6.3.3.2
   ATP + 5-Formyltetrahydrofolate => ADP + Phosphate + 5-10-Methenyltetrahydrofolate  (cytosol)
   Genes: 1381124_._3_._peg_._238

Genes: 1381124_._3_._peg_._1570, 1381124_._3_._peg_._1448, 1381124_._3_._peg_._414, 1381124_._3_._peg_._238, 1381124_._3_._peg_._397, 1381124_._3_._peg_._2226